allOutput (diCenzo-GC/S_meliloti_pSymA_swapping): Naphthalene degradation
Organism: an organism or community that the file does not name
3 reactions and 1 gene.
The model file names no subsystems; reactions are grouped by the subsystem or pathway that their identifiers have in BiGG, VMH, KEGG or MetaCyc, so a group may be only a fragment of its pathway.

reaction | equation | compartment | EC | gene rule | PMID
salicylate,NADH:oxygen oxidoreductase | NADH + 2 H+ + O2 + 3-Methylsalicylate -> NAD + H2O + CO2 + 3-Methylcatechol | cytosol | 1.14.13.1 | smc02116 or (smc02116) | -
salicylate,NADH:oxygen oxidoreductase | NADH + 2 H+ + O2 + 4-Hydroxymethylsalicylate -> NAD + H2O + CO2 + 4-Hydroxymethylcatechol | cytosol | 1.14.13.1 | smc02116 or (smc02116) | -
salicylate,NADH:oxygen oxidoreductase | NADH + 2 H+ + O2 + m-Cresotic acid -> NAD + H2O + CO2 + 4-Methylcatechol | cytosol | 1.14.13.1 | smc02116 or (smc02116) | -